Metabolic pathways - Caulobacter mirabilis (part 3 of 8)
KEGG pathway cmb01100
Organism: Caulobacter mirabilis (Prokaryotes > Bacteria > Alphaproteobacteria > Caulobacter)
Projected from a reference pathway through KEGG orthologs, so not all of it need apply to this organism.

[Entner-Doudoroff pathway, glucose-6P => glyceraldehyde-3P + pyruvate (module M00008, complete in this genome)]
Step 1: beta-D-Glucose 6-phosphate <=> D-Glucono-1,5-lactone 6-phosphate. beta-D-Glucose 6-phosphate + NADP+ <=> D-Glucono-1,5-lactone 6-phosphate + NADPH + H+ (R02736, EC 1.1.1.363, 1.1.1.49). Catalysed by glucose-6-phosphate 1-dehydrogenase: zwf (CSW64_03160).
Step 2: D-Glucono-1,5-lactone 6-phosphate <=> 6-Phospho-D-gluconate. D-Glucono-1,5-lactone 6-phosphate + H2O <=> 6-Phospho-D-gluconate (R02035, EC 3.1.1.31). Catalysed by 6-phosphogluconolactonase: pgl (CSW64_03165).
Step 3: 6-Phospho-D-gluconate <=> 2-Dehydro-3-deoxy-6-phospho-D-gluconate. 6-Phospho-D-gluconate <=> 2-Dehydro-3-deoxy-6-phospho-D-gluconate + H2O (R02036, EC 4.2.1.12). Catalysed by phosphogluconate dehydratase: CSW64_03170.
Step 4: 2-Dehydro-3-deoxy-6-phospho-D-gluconate <=> D-Glyceraldehyde 3-phosphate + Pyruvate (R05605, EC 4.1.2.14). Catalysed by 2-dehydro-3-deoxyphosphogluconate aldolase / (4S)-4-hydroxy-2-oxoglutarate aldolase: CSW64_11665.

[Glycine cleavage system (module M00621, complete in this genome)]
Step 1: Glycine + Lipoylprotein <=> [Protein]-S8-aminomethyldihydrolipoyllysine + CO2 (R03425, EC 1.4.4.2). Catalysed by glycine cleavage system P protein (glycine dehydrogenase) subunit 1: CSW64_02095; glycine cleavage system P protein (glycine dehydrogenase) subunit 2: CSW64_02090.
Step 2: [Protein]-S8-aminomethyldihydrolipoyllysine + Tetrahydrofolate <=> Dihydrolipoylprotein + 5,10-Methylenetetrahydrofolate + Ammonia (R04125, EC 2.1.2.10). Catalysed by glycine cleavage system T protein (aminomethyltransferase): CSW64_02105.
Step 3: Dihydrolipoylprotein <=> Lipoylprotein. Dihydrolipoylprotein + NAD+ <=> Lipoylprotein + NADH + H+ (R03815, EC 1.8.1.4). Catalysed by dihydrolipoyl dehydrogenase: lpdA, CSW64_20010.
Step 4: From the substrate of step 2: Glycine + Tetrahydrofolate <=> Ammonia + 5,10-Methylenetetrahydrofolate. Glycine + Tetrahydrofolate + NAD+ <=> 5,10-Methylenetetrahydrofolate + Ammonia + CO2 + NADH + H+ (R01221, EC 1.4.1.27). Catalysed by glycine cleavage system P protein (glycine dehydrogenase) subunit 1: CSW64_02095; glycine cleavage system P protein (glycine dehydrogenase) subunit 2: CSW64_02090; dihydrolipoyl dehydrogenase: lpdA, CSW64_20010; glycine cleavage system T protein (aminomethyltransferase): CSW64_02105; glycine cleavage system H protein: gcvH (CSW64_02100).

[Leucine biosynthesis, 2-oxoisovalerate => 2-oxoisocaproate (module M00432, complete in this genome)]
Step 1: 3-Methyl-2-oxobutanoic acid + Acetyl-CoA <=> alpha-Isopropylmalate. alpha-Isopropylmalate + CoA <=> Acetyl-CoA + 3-Methyl-2-oxobutanoic acid + H2O (R01213, EC 2.3.3.13). Catalysed by 2-isopropylmalate synthase: CSW64_15785.
Step 2: alpha-Isopropylmalate => (2R,3S)-3-Isopropylmalate. alpha-Isopropylmalate <=> 2-Isopropylmaleate + H2O (R03968, EC 4.2.1.33). Catalysed by 3-isopropylmalate/(R)-2-methylmalate dehydratase large subunit: leuC (CSW64_18030), leuC (CSW64_19605); 3-isopropylmalate/(R)-2-methylmalate dehydratase small subunit: leuD (CSW64_18035), leuD (CSW64_19595). Then: (2R,3S)-3-Isopropylmalate <=> 2-Isopropylmaleate + H2O (R04001, EC 4.2.1.33). Catalysed by 3-isopropylmalate/(R)-2-methylmalate dehydratase large subunit: leuC; 3-isopropylmalate/(R)-2-methylmalate dehydratase small subunit: leuD.
Step 3: (2R,3S)-3-Isopropylmalate <=> 4-Methyl-2-oxopentanoate. (2R,3S)-3-Isopropylmalate + NAD+ <=> (2S)-2-Isopropyl-3-oxosuccinate + NADH + H+ (R04426, EC 1.1.1.85). Catalysed by 3-isopropylmalate dehydrogenase: leuB (CSW64_19585). Then: 4-Methyl-2-oxopentanoate + CO2 <=> (2S)-2-Isopropyl-3-oxosuccinate (R01652). Non-enzymatic.

[Fatty acid biosynthesis, initiation (module M00082, complete in this genome)]
Step 1: Acetyl-CoA <=> Malonyl-CoA. ATP + Acetyl-CoA + HCO3- <=> ADP + Orthophosphate + Malonyl-CoA (R00742, EC 6.4.1.2). Catalysed by acetyl-CoA carboxylase, biotin carboxylase subunit: accC (CSW64_12650); acetyl-CoA carboxylase carboxyl transferase subunit alpha: CSW64_05010; acetyl-CoA carboxylase carboxyl transferase subunit beta: CSW64_21440; acetyl-CoA carboxylase biotin carboxyl carrier protein: accB (CSW64_12645).
Step 2: Malonyl-CoA <=> Malonyl-[acyl-carrier protein]. Malonyl-CoA + Acyl-carrier protein <=> CoA + Malonyl-[acyl-carrier protein] (R01626, EC 2.3.1.39). Catalysed by [acyl-carrier-protein] S-malonyltransferase: fabD (CSW64_12915).
Step 3: From the substrate of step 1: Acetyl-CoA <=> Acetyl-[acyl-carrier protein]. Reaction R01624. No gene is listed for this step.
Step 4: Acetyl-[acyl-carrier protein] + Malonyl-[acyl-carrier protein] <=> Acetoacetyl-[acp]. Reaction R04355 (CSW64_20855, fabF), as in step 1 of module M00083.
Alternative to steps 3-4: Acetyl-CoA + Malonyl-[acyl-carrier protein] <=> Acetoacetyl-[acp]. Acetyl-CoA + Malonyl-[acyl-carrier protein] <=> Acetoacetyl-[acp] + CoA + CO2 (R10707, EC 2.3.1.180). Catalysed by 3-oxoacyl-[acyl-carrier-protein] synthase III: CSW64_10355.

[Lipoic acid biosynthesis, plants and bacteria, octanoyl-ACP => dihydrolipoyl-E2/H (module M00881, complete in this genome)]
Step 1: Octanoyl-[acp] <=> [Lipoyl-carrier protein E2]-N6-octanoyl-L-lysine. Octanoyl-[acp] + Lipoyl-carrier protein E2 <=> [Lipoyl-carrier protein E2]-N6-octanoyl-L-lysine + Acyl-carrier protein (R12427, EC 2.3.1.181). Catalysed by lipoyl(octanoyl) transferase: CSW64_09400.
Step 2: [Lipoyl-carrier protein E2]-N6-octanoyl-L-lysine <=> Enzyme N6-(dihydrolipoyl)lysine. [Lipoyl-carrier protein E2]-N6-octanoyl-L-lysine + [Fe-S] cluster scaffold protein carrying a [4Fe-4S]2+ cluster + 2 S-Adenosyl-L-methionine + 2 Reduced [2Fe-2S] ferredoxin + 8 H+ <=> Enzyme N6-(dihydrolipoyl)lysine + [Fe-S] cluster scaffold protein + 2 Hydrogen sulfide + 4 Fe2+ + 2 L-Methionine + 2 5'-Deoxyadenosine + 2 Oxidized [2Fe-2S] ferredoxin (R12423, EC 2.8.1.8). Catalysed by lipoyl synthase: lipA (CSW64_11525).
Step 3: From the substrate of step 1: Octanoyl-[acp] <=> [Glycine cleavage system H]-N6-octanoyl-L-lysine. Octanoyl-[acp] + Glycine cleavage system H <=> [Glycine cleavage system H]-N6-octanoyl-L-lysine + Acyl-carrier protein (R12428, EC 2.3.1.181). Catalysed by lipoyl(octanoyl) transferase: CSW64_09400.
Step 4: [Glycine cleavage system H]-N6-octanoyl-L-lysine <=> Dihydrolipoylprotein. [Glycine cleavage system H]-N6-octanoyl-L-lysine + [Fe-S] cluster scaffold protein carrying a [4Fe-4S]2+ cluster + 2 S-Adenosyl-L-methionine + 2 Reduced [2Fe-2S] ferredoxin + 8 H+ <=> Dihydrolipoylprotein + [Fe-S] cluster scaffold protein + 2 Hydrogen sulfide + 4 Fe2+ + 2 L-Methionine + 2 5'-Deoxyadenosine + 2 Oxidized [2Fe-2S] ferredoxin (R12424, EC 2.8.1.8). Catalysed by lipoyl synthase: lipA.

[GDP-DDmanHep biosynthesis, sedoheptulose-7P => GDP-DDmanHep (module M01028, complete in this genome)]
Step 1: Sedoheptulose 7-phosphate <=> D-glycero-alpha-D-manno-Heptose 7-phosphate (R09769, EC 5.3.1.28). Catalysed by D-sedoheptulose 7-phosphate isomerase: CSW64_13100.
Step 2: D-glycero-alpha-D-manno-Heptose 7-phosphate <=> D-glycero-alpha-D-manno-Heptose 1,7-bisphosphate. D-glycero-alpha-D-manno-Heptose 7-phosphate + ATP <=> D-glycero-alpha-D-manno-Heptose 1,7-bisphosphate + ADP (R09770, EC 2.7.1.168). Catalysed by D-glycero-alpha-D-manno-heptose-7-phosphate kinase: CSW64_13090, CSW64_13095.
Step 3: D-glycero-alpha-D-manno-Heptose 1,7-bisphosphate <=> D-glycero-alpha-D-manno-Heptose 1-phosphate. D-glycero-alpha-D-manno-Heptose 1,7-bisphosphate + H2O <=> D-glycero-alpha-D-manno-Heptose 1-phosphate + Orthophosphate (R09771, EC 3.1.3.83). Catalysed by D-glycero-D-manno-heptose 1,7-bisphosphate phosphatase: CSW64_01365, CSW64_13105.
Step 4: D-glycero-alpha-D-manno-Heptose 1-phosphate <=> GDP-D-glycero-alpha-D-manno-heptose. D-glycero-alpha-D-manno-Heptose 1-phosphate + GTP <=> GDP-D-glycero-alpha-D-manno-heptose + Diphosphate (R09772, EC 2.7.7.71). Catalysed by D-glycero-alpha-D-manno-heptose 1-phosphate guanylyltransferase: CSW64_13085.

[Zeaxanthin biosynthesis, lycopene => beta-carotene => zeaxanthin (module M01045, complete in this genome)]
Step 1: Lycopene <=> gamma-Carotene (R05341, EC 5.5.1.19). Catalysed by lycopene beta-cyclase: crtY (CSW64_08145).
Step 2: gamma-Carotene <=> beta-Carotene (R03824, EC 5.5.1.19). Catalysed by lycopene beta-cyclase: crtY.
Step 3: beta-Carotene => beta-Cryptoxanthin. beta-Carotene + 2 Reduced ferredoxin + H+ + Oxygen <=> beta-Cryptoxanthin + 2 Oxidized ferredoxin + H2O (R07558, EC 1.14.15.24). Catalysed by beta-carotene 3-hydroxylase: CSW64_08125.
Step 4: beta-Cryptoxanthin => Zeaxanthin. beta-Cryptoxanthin + 2 Reduced ferredoxin + H+ + Oxygen <=> Zeaxanthin + 2 Oxidized ferredoxin + H2O (R07559, EC 1.14.15.24). Catalysed by beta-carotene 3-hydroxylase: CSW64_08125.

[Serine biosynthesis, glycerate-3P => serine (module M00020, complete in this genome)]
Step 1: 3-Phospho-D-glycerate <=> 3-Phosphonooxypyruvate. 3-Phospho-D-glycerate + NAD+ <=> 3-Phosphonooxypyruvate + NADH + H+ (R01513, EC 1.1.1.95). Catalysed by D-3-phosphoglycerate dehydrogenase / 2-oxoglutarate reductase: CSW64_02605.
Step 2: 3-Phosphonooxypyruvate <=> O-Phospho-L-serine. O-Phospho-L-serine + 2-Oxoglutarate <=> 3-Phosphonooxypyruvate + L-Glutamate (R04173, EC 2.6.1.52). Catalysed by phosphoserine aminotransferase: CSW64_02610.
Step 3: O-Phospho-L-serine <=> L-Serine. O-Phospho-L-serine + H2O <=> L-Serine + Orthophosphate (R00582, EC 3.1.3.3). Catalysed by phosphoserine phosphatase: serB (CSW64_07805).

[Proline biosynthesis, glutamate => proline (module M00015, complete in this genome)]
Step 1: L-Glutamate <=> L-Glutamyl 5-phosphate. ATP + L-Glutamate <=> ADP + L-Glutamyl 5-phosphate (R00239, EC 2.7.2.11). Catalysed by glutamate 5-kinase: CSW64_01720.
Step 2: L-Glutamyl 5-phosphate <=> L-Glutamate 5-semialdehyde. L-Glutamate 5-semialdehyde + Orthophosphate + NADP+ <=> L-Glutamyl 5-phosphate + NADPH + H+ (R03313, EC 1.2.1.41). Catalysed by glutamate-5-semialdehyde dehydrogenase: CSW64_01715.
Step 3: L-Glutamate 5-semialdehyde <=> (S)-1-Pyrroline-5-carboxylate. L-Glutamate 5-semialdehyde <=> (S)-1-Pyrroline-5-carboxylate + H2O (R03314). Non-enzymatic.
Step 4: (S)-1-Pyrroline-5-carboxylate <=> L-Proline. L-Proline + NADP+ <=> (S)-1-Pyrroline-5-carboxylate + NADPH + H+ (R01251, EC 1.5.1.2). Catalysed by pyrroline-5-carboxylate reductase: CSW64_17685.

[Propanoyl-CoA metabolism, propanoyl-CoA => succinyl-CoA (module M00741, complete in this genome)]
Step 1: Propanoyl-CoA <=> (S)-Methylmalonyl-CoA. ATP + Propanoyl-CoA + HCO3- <=> ADP + Orthophosphate + (S)-Methylmalonyl-CoA (R01859, EC 6.4.1.3). Catalysed by propionyl-CoA carboxylase alpha subunit: CSW64_09415; propionyl-CoA carboxylase beta subunit: CSW64_09375.
Step 2: (S)-Methylmalonyl-CoA <=> (R)-Methylmalonyl-CoA. (R)-Methylmalonyl-CoA <=> (S)-Methylmalonyl-CoA (R02765, EC 5.1.99.1). Catalysed by methylmalonyl-CoA/ethylmalonyl-CoA epimerase: mce (CSW64_11835).
Step 3: (R)-Methylmalonyl-CoA <=> Succinyl-CoA (R00833, EC 5.4.99.2). Catalysed by methylmalonyl-CoA mutase: CSW64_14625.

[UDP-Glc biosynthesis, Glc => UDP-Glc (module M00549, complete in this genome)]
Step 1: alpha-D-Glucose <=> alpha-D-Glucose 6-phosphate. ATP + alpha-D-Glucose <=> ADP + alpha-D-Glucose 6-phosphate (R01786, EC 2.7.1.2). Catalysed by glucokinase: CSW64_08275.
Step 2: alpha-D-Glucose 6-phosphate <=> D-Glucose 1-phosphate. D-Glucose 1-phosphate <=> alpha-D-Glucose 6-phosphate (R00959, EC 5.4.2.2). Catalysed by phosphomannomutase / phosphoglucomutase: CSW64_16960.
Step 3: D-Glucose 1-phosphate <=> UDP-glucose. UTP + D-Glucose 1-phosphate <=> Diphosphate + UDP-glucose (R00289, EC 2.7.7.9). Catalysed by UTP--glucose-1-phosphate uridylyltransferase: CSW64_17010.

[Pyruvate oxidation, pyruvate => acetyl-CoA (module M00307, complete in this genome)]
Step 1: Pyruvate + Thiamin diphosphate => 2-(alpha-Hydroxyethyl)thiamine diphosphate. Pyruvate + Thiamin diphosphate <=> 2-(alpha-Hydroxyethyl)thiamine diphosphate + CO2 (R00014, EC 1.2.4.1, 2.2.1.6). Catalysed by pyruvate dehydrogenase E1 component subunit alpha: pdhA (CSW64_11570); pyruvate dehydrogenase E1 component subunit beta: CSW64_11565; pyruvate dehydrogenase E1 component: CSW64_08945; acetolactate synthase I/II/III large subunit: CSW64_04685, CSW64_07795; acetolactate synthase I/III small subunit: CSW64_07790.
Step 2: 2-(alpha-Hydroxyethyl)thiamine diphosphate + Enzyme N6-(lipoyl)lysine <=> [Dihydrolipoyllysine-residue acetyltransferase] S-acetyldihydrolipoyllysine + Thiamin diphosphate (R03270, EC 1.2.4.1). Catalysed by pyruvate dehydrogenase E1 component subunit alpha: pdhA; pyruvate dehydrogenase E1 component subunit beta: CSW64_11565; pyruvate dehydrogenase E1 component: CSW64_08945.
Step 3: [Dihydrolipoyllysine-residue acetyltransferase] S-acetyldihydrolipoyllysine => Acetyl-CoA + Enzyme N6-(dihydrolipoyl)lysine. Acetyl-CoA + Enzyme N6-(dihydrolipoyl)lysine <=> CoA + [Dihydrolipoyllysine-residue acetyltransferase] S-acetyldihydrolipoyllysine (R02569, EC 2.3.1.12). Catalysed by pyruvate dehydrogenase E2 component (dihydrolipoyllysine-residue acetyltransferase): CSW64_11555.
Alternative to steps 1-3: Pyruvate <=> Acetyl-CoA. Pyruvate + CoA + NAD+ <=> Acetyl-CoA + CO2 + NADH + H+ (R00209, EC 1.2.1.104). Catalysed by pyruvate dehydrogenase E1 component subunit alpha: pdhA; pyruvate dehydrogenase E1 component subunit beta: CSW64_11565; pyruvate dehydrogenase E1 component: CSW64_08945; dihydrolipoyl dehydrogenase: lpdA, CSW64_20010; pyruvate dehydrogenase E2 component (dihydrolipoyllysine-residue acetyltransferase): CSW64_11555. Alternatively: 2 Reduced ferredoxin + Acetyl-CoA + CO2 + 2 H+ <=> 2 Oxidized ferredoxin + Pyruvate + CoA (R01196, EC 1.2.7.11). Catalysed by 2-oxoglutarate/2-oxoacid ferredoxin oxidoreductase subunit alpha: CSW64_17735; 2-oxoglutarate/2-oxoacid ferredoxin oxidoreductase subunit beta: CSW64_17730.
Step 4: Enzyme N6-(dihydrolipoyl)lysine <=> Enzyme N6-(lipoyl)lysine. Reaction R07618 (lpdA, CSW64_20010), as in step 6 of module M00009.

[Arginine biosynthesis, ornithine => arginine (module M00844, complete in this genome)]
Step 1: Carbamoyl phosphate + L-Ornithine <=> L-Citrulline. Carbamoyl phosphate + L-Ornithine <=> Orthophosphate + L-Citrulline (R01398, EC 2.1.3.3). Catalysed by ornithine carbamoyltransferase: argF (CSW64_16805).
Step 2: L-Citrulline + L-Aspartate <=> N-(L-Arginino)succinate. ATP + L-Citrulline + L-Aspartate <=> AMP + Diphosphate + N-(L-Arginino)succinate (R01954, EC 6.3.4.5). Catalysed by argininosuccinate synthase: CSW64_21030.
Step 3: N-(L-Arginino)succinate <=> L-Arginine + Fumarate. N-(L-Arginino)succinate <=> Fumarate + L-Arginine (R01086, EC 4.3.2.1). Catalysed by argininosuccinate lyase: argH (CSW64_07215).

[GDP-Man biosynthesis, Fru-6P => GDP-Man (module M01000, complete in this genome)]
Step 1: D-Fructose 6-phosphate <=> D-Mannose 6-phosphate. D-Mannose 6-phosphate <=> D-Fructose 6-phosphate (R00772, EC 5.3.1.8). Catalysed by mannose-1-phosphate guanylyltransferase / mannose-6-phosphate isomerase: CSW64_17000.
Step 2: D-Mannose 6-phosphate <=> D-Mannose 1-phosphate (R01818, EC 5.4.2.8). Catalysed by phosphomannomutase / phosphoglucomutase: CSW64_16960.
Step 3: D-Mannose 1-phosphate <=> GDP-mannose. GTP + D-Mannose 1-phosphate <=> Diphosphate + GDP-mannose (R00885, EC 2.7.7.13). Catalysed by mannose-1-phosphate guanylyltransferase: CSW64_13110; mannose-1-phosphate guanylyltransferase / mannose-6-phosphate isomerase: CSW64_17000.

[Cysteine biosynthesis, serine => cysteine (module M00021, complete in this genome)]
Step 1: L-Serine <=> O-Acetyl-L-serine. L-Serine + Acetyl-CoA <=> O-Acetyl-L-serine + CoA (R00586, EC 2.3.1.30). Catalysed by serine O-acetyltransferase: cysE (CSW64_06500).
Step 2: O-Acetyl-L-serine + Hydrogen sulfide <=> L-Cysteine. O-Acetyl-L-serine + Hydrogen sulfide <=> L-Cysteine + Acetate (R00897, EC 2.5.1.47). Catalysed by cysteine synthase: cysK (CSW64_01545), CSW64_10575.

[Glutathione biosynthesis, glutamate => glutathione (module M00118, complete in this genome)]
Step 1: L-Glutamate <=> gamma-L-Glutamyl-L-cysteine. ATP + L-Glutamate + L-Cysteine <=> ADP + Orthophosphate + gamma-L-Glutamyl-L-cysteine (R00894, EC 6.3.2.2). Catalysed by glutamate---cysteine ligase: CSW64_18430.
Step 2: gamma-L-Glutamyl-L-cysteine <=> Glutathione. ATP + gamma-L-Glutamyl-L-cysteine + Glycine <=> ADP + Orthophosphate + Glutathione (R00497, EC 6.3.2.3). Catalysed by glutathione synthase: gshB (CSW64_21155).

[CAM (Crassulacean acid metabolism), light (module M00169, complete in this genome)]
Step 1: (S)-Malate <=> Pyruvate + CO2. (S)-Malate + NADP+ <=> Pyruvate + CO2 + NADPH + H+ (R00216, EC 1.1.1.40). Catalysed by malate dehydrogenase (oxaloacetate-decarboxylating)(NADP+): CSW64_00380.
Step 2: Pyruvate <=> Phosphoenolpyruvate. ATP + Pyruvate + Orthophosphate <=> AMP + Phosphoenolpyruvate + Diphosphate (R00206, EC 2.7.9.1). Catalysed by pyruvate, orthophosphate dikinase: CSW64_14170.

[Proline degradation, proline => glutamate (module M00970, complete in this genome)]
Step 1: L-Proline <=> (S)-1-Pyrroline-5-carboxylate. L-Proline + Quinone <=> (S)-1-Pyrroline-5-carboxylate + Hydroquinone (R01253, EC 1.5.5.2). Catalysed by RHH-type transcriptional regulator, proline utilization regulon repressor / proline dehydrogenase / delta 1-pyrroline-5-carboxylate dehydrogenase: CSW64_16175.
Step 2: (S)-1-Pyrroline-5-carboxylate <=> L-Glutamate 5-semialdehyde. L-Glutamate 5-semialdehyde <=> (S)-1-Pyrroline-5-carboxylate + H2O (R03314). Non-enzymatic.
Step 3: L-Glutamate 5-semialdehyde <=> L-Glutamate. L-Glutamate 5-semialdehyde + NADP+ + H2O <=> L-Glutamate + NADPH + H+ (R13148, EC 1.2.1.88). Catalysed by RHH-type transcriptional regulator, proline utilization regulon repressor / proline dehydrogenase / delta 1-pyrroline-5-carboxylate dehydrogenase: CSW64_16175.

[UDP-GlcA/GalA biosynthesis, UDP-Glc => UDP-GlcA => UDP-GalA (module M00999, complete in this genome)]
Step 1: UDP-glucose <=> UDP-glucuronate. UDP-glucose + H2O + 2 NAD+ <=> UDP-glucuronate + 2 NADH + 2 H+ (R00286, EC 1.1.1.22). Catalysed by UDPglucose 6-dehydrogenase: CSW64_16965.
Step 2: UDP-glucuronate <=> UDP-D-galacturonate (R01385, EC 5.1.3.6). Catalysed by UDP-glucuronate 4-epimerase: CSW64_01335.

[Ethylmalonyl pathway (module M00373, partly present)]
Step 1: Acetyl-CoA <=> Acetoacetyl-CoA. Reaction R00238 (CSW64_01520, CSW64_01560, CSW64_03445, CSW64_04480, CSW64_04745, CSW64_05230, CSW64_12325, CSW64_16250, CSW64_17945), as in step 28 of module M00087.
Step 2: Acetoacetyl-CoA <=> (R)-3-Hydroxybutanoyl-CoA. (R)-3-Hydroxybutanoyl-CoA + NADP+ <=> Acetoacetyl-CoA + NADPH + H+ (R01977, EC 1.1.1.36). Catalysed by acetoacetyl-CoA reductase: CSW64_04475.
Step 3: (R)-3-Hydroxybutanoyl-CoA <=> Crotonoyl-CoA. (R)-3-Hydroxybutanoyl-CoA <=> Crotonoyl-CoA + H2O (R03027, EC 4.2.1.55). Catalysed by 3-hydroxybutyryl-CoA dehydratase: CSW64_18890.
Step 4: Crotonoyl-CoA <=> (2S)-Ethylmalonyl-CoA. (2S)-Ethylmalonyl-CoA + NADP+ <=> Crotonoyl-CoA + CO2 + NADPH + H+ (R09291, EC 1.3.1.85). Catalysed by crotonyl-CoA carboxylase/reductase: ccrA (CSW64_02210).
Step 5: (2S)-Ethylmalonyl-CoA <=> (2R)-Ethylmalonyl-CoA (R09979, EC 5.1.99.1). Catalysed by methylmalonyl-CoA/ethylmalonyl-CoA epimerase: mce.
Step 6: (2R)-Ethylmalonyl-CoA <=> (2S)-Methylsuccinyl-CoA (R09292, EC 5.4.99.63). Catalysed by ethylmalonyl-CoA mutase: CSW64_02215.
Step 7: (2S)-Methylsuccinyl-CoA <=> 2-Methylfumaryl-CoA. (2S)-Methylsuccinyl-CoA + Electron-transferring flavoprotein <=> 2-Methylfumaryl-CoA + Reduced electron-transferring flavoprotein (R09293, EC 1.3.8.12). Catalysed by (2S)-methylsuccinyl-CoA dehydrogenase: CSW64_19025.
Step 8: 2-Methylfumaryl-CoA <=> L-erythro-3-Methylmalyl-CoA. L-erythro-3-Methylmalyl-CoA <=> 2-Methylfumaryl-CoA + H2O (R05076, EC 4.2.1.148). Catalysed by 2-methylfumaryl-CoA hydratase: CSW64_19910.
Step 9: L-erythro-3-Methylmalyl-CoA <=> Propanoyl-CoA + Glyoxylate. Propanoyl-CoA + Glyoxylate <=> L-erythro-3-Methylmalyl-CoA (R00934, EC 4.1.3.24). Catalysed by malyl-CoA/(S)-citramalyl-CoA lyase: CSW64_04970.
Step 10: Glyoxylate <=> L-Malyl-CoA. Reaction R00473 (CSW64_04970), as in step 5 of module M00012.
Step 11: L-Malyl-CoA <=> (S)-Malate. Reaction R10612. No gene is listed for this step.
Step 12: From the product of step 9: Propanoyl-CoA <=> (S)-Methylmalonyl-CoA. Reaction R01859 (CSW64_09415, CSW64_09375), as in step 1 of module M00741.
Step 13: (S)-Methylmalonyl-CoA <=> (R)-Methylmalonyl-CoA. Reaction R02765 (mce), as in step 2 of module M00741.
Step 14: (R)-Methylmalonyl-CoA <=> Succinyl-CoA. Reaction R00833 (CSW64_14625), as in step 3 of module M00741.

[3-Hydroxypropionate bi-cycle (module M00376, partly present)]
Step 1: Acetyl-CoA <=> Malonyl-CoA. Reaction R00742 (accC, CSW64_05010, CSW64_21440, accB), as in step 1 of module M00082.
Step 2: Malonyl-CoA <=> 3-Oxopropanoate. Reaction R00740. No gene is listed for this step.
Step 3: 3-Oxopropanoate <=> 3-Hydroxypropanoate. 3-Hydroxypropanoate + NADP+ <=> 3-Oxopropanoate + NADPH + H+ (R09289, EC 1.1.1.-). Catalysed by 3-hydroxypropanoate dehydrogenase: CSW64_00855.
Step 4: 3-Hydroxypropanoate <=> 3-Hydroxypropionyl-CoA. Reaction R09286. No gene is listed for this step.
Step 5: 3-Hydroxypropionyl-CoA <=> Propenoyl-CoA. 3-Hydroxypropionyl-CoA <=> Propenoyl-CoA + H2O (R03045, EC 4.2.1.17). Catalysed by 3-hydroxyacyl-CoA dehydrogenase / enoyl-CoA hydratase / 3-hydroxybutyryl-CoA epimerase: CSW64_01525.
Step 6: Propenoyl-CoA <=> Propanoyl-CoA. Reaction R00919. No gene is listed for this step.
Step 7: Propanoyl-CoA <=> (S)-Methylmalonyl-CoA. Reaction R01859 (CSW64_09415, CSW64_09375), as in step 1 of module M00741.
Step 8: (S)-Methylmalonyl-CoA <=> (R)-Methylmalonyl-CoA. Reaction R02765 (mce), as in step 2 of module M00741.
Step 9: (R)-Methylmalonyl-CoA <=> Succinyl-CoA. Reaction R00833 (CSW64_14625), as in step 3 of module M00741.
Step 10: Succinyl-CoA <=> Succinate. Reaction R00406. No gene is listed for this step.
Step 11: Succinate <=> Fumarate. Reaction R02164 (CSW64_21200, CSW64_21210, sdhC, sdhD), as in step 8 of module M00009.
Step 12: Fumarate <=> (S)-Malate. Reaction R01082 (fumC), as in step 9 of module M00009.
Step 13: (S)-Malate <=> L-Malyl-CoA. Reaction R00406. No gene is listed for this step.
Step 14: L-Malyl-CoA <=> Acetyl-CoA + Glyoxylate. Reaction R00473 (CSW64_04970), as in step 5 of module M00012.
Step 15: From the product of step 6: Propanoyl-CoA <=> L-erythro-3-Methylmalyl-CoA. Reaction R00934 (CSW64_04970), as in step 9 of module M00373.
Step 16: L-erythro-3-Methylmalyl-CoA <=> 2-Methylfumaryl-CoA. Reaction R05076 (CSW64_19910), as in step 8 of module M00373.
Step 17: 2-Methylfumaryl-CoA <=> 3-Methylfumaryl-CoA. Reaction R09283. No gene is listed for this step.
Step 18: 3-Methylfumaryl-CoA <=> (3S)-Citramalyl-CoA. Reaction R09282. No gene is listed for this step.
Step 19: (3S)-Citramalyl-CoA <=> Acetyl-CoA + Pyruvate (R00237, EC 4.1.3.25). Catalysed by malyl-CoA/(S)-citramalyl-CoA lyase: CSW64_04970.

[Reductive pentose phosphate cycle (Calvin cycle) (module M00165, partly present)]
Step 1: CO2 + D-Ribulose 1,5-bisphosphate <=> 3-Phospho-D-glycerate. Reaction R00024. No gene is listed for this step.
Step 2: 3-Phospho-D-glycerate <=> 3-Phospho-D-glyceroyl phosphate. Reaction R01512 (pgk), as in step 4 of module M00003.
Step 3: 3-Phospho-D-glyceroyl phosphate <=> D-Glyceraldehyde 3-phosphate. Reaction R01061 (gap), as in step 5 of module M00003.
Step 4: D-Glyceraldehyde 3-phosphate <=> Glycerone phosphate. Reaction R01015 (CSW64_10875), as in step 6 of module M00003.
Step 5: D-Glyceraldehyde 3-phosphate + Glycerone phosphate <=> D-Fructose 1,6-bisphosphate. Reaction R01068 (CSW64_02885), as in step 7 of module M00003.
Step 6: D-Fructose 1,6-bisphosphate <=> D-Fructose 6-phosphate. Reaction R00762 (glpX), as in step 8 of module M00003.
Step 7: D-Fructose 6-phosphate + D-Glyceraldehyde 3-phosphate <=> D-Erythrose 4-phosphate + D-Xylulose 5-phosphate. Reaction R01067 (CSW64_01290, CSW64_01295, tkt), as in step 1 of module M00007.
Step 8: D-Erythrose 4-phosphate + Glycerone phosphate <=> Sedoheptulose 1,7-bisphosphate. Sedoheptulose 1,7-bisphosphate <=> Glycerone phosphate + D-Erythrose 4-phosphate (R01829, EC 4.1.2.13). Catalysed by fructose-bisphosphate aldolase, class II: CSW64_02885.
Step 9: From the product of step 7: D-Erythrose 4-phosphate + D-Fructose 6-phosphate <=> Sedoheptulose 7-phosphate + D-Glyceraldehyde 3-phosphate. Reaction R08575 (CSW64_13115, fsa), as in step 2 of module M00007.
Step 10: From the product of step 8: Sedoheptulose 1,7-bisphosphate <=> Sedoheptulose 7-phosphate. Sedoheptulose 1,7-bisphosphate + H2O <=> Sedoheptulose 7-phosphate + Orthophosphate (R01845, EC 3.1.3.11, 3.1.3.37). Catalysed by fructose-1,6-bisphosphatase II / sedoheptulose-1,7-bisphosphatase: glpX.
Step 11: Sedoheptulose 7-phosphate + D-Glyceraldehyde 3-phosphate <=> D-Ribose 5-phosphate + D-Xylulose 5-phosphate. Reaction R01641 (CSW64_01290, CSW64_01295, tkt), as in step 3 of module M00007.
Step 12: D-Ribose 5-phosphate <=> D-Ribulose 5-phosphate. Reaction R01056 (CSW64_08395, CSW64_18325), as in step 5 of module M00007.
Step 13: From the product of step 11: D-Xylulose 5-phosphate <=> D-Ribulose 5-phosphate. Reaction R01529 (CSW64_20975), as in step 4 of module M00007.
Step 14: D-Ribulose 5-phosphate <=> D-Ribulose 1,5-bisphosphate. Reaction R01523. No gene is listed for this step.

[Tetrahydrofolate biosynthesis, GTP => THF (module M00126, partly present)]
Step 1: GTP <=> Formamidopyrimidine nucleoside triphosphate. Reaction R00428 (folE), as in step 1 of module M00988.
Step 2: Formamidopyrimidine nucleoside triphosphate <=> 2,5-Diaminopyrimidine nucleoside triphosphate. Reaction R05046 (folE), as in step 2 of module M00988.
Step 3: 2,5-Diaminopyrimidine nucleoside triphosphate <=> 2,5-Diamino-6-(5'-triphosphoryl-3',4'-trihydroxy-2'-oxopentyl)-amino-4-oxopyrimidine. Reaction R05048 (folE), as in step 3 of module M00988.
Step 4: 2,5-Diamino-6-(5'-triphosphoryl-3',4'-trihydroxy-2'-oxopentyl)-amino-4-oxopyrimidine <=> 7,8-Dihydroneopterin 3'-triphosphate. Reaction R04639 (folE), as in step 4 of module M00988.
Step 5: 7,8-Dihydroneopterin 3'-triphosphate <=> Dihydroneopterin phosphate. Reaction R04638. No gene is listed for this step.
Step 6: Dihydroneopterin phosphate <=> 7,8-Dihydroneopterin. Reaction R04621. No gene is listed for this step.
Alternative to steps 5-6: 7,8-Dihydroneopterin 3'-triphosphate <=> 7,8-Dihydroneopterin. 7,8-Dihydroneopterin 3'-triphosphate + 3 H2O <=> 7,8-Dihydroneopterin + 3 Orthophosphate (R04620, EC 3.1.3.1). Catalysed by alkaline phosphatase D: CSW64_16505, CSW64_19125, CSW64_20440.
Step 7: 7,8-Dihydroneopterin <=> 6-(Hydroxymethyl)-7,8-dihydropterin. 7,8-Dihydroneopterin <=> Glycolaldehyde + 6-(Hydroxymethyl)-7,8-dihydropterin (R03504, EC 4.1.2.25). Catalysed by 7,8-dihydroneopterin aldolase/epimerase/oxygenase: folB (CSW64_17645).
Step 8: 6-(Hydroxymethyl)-7,8-dihydropterin <=> 6-Hydroxymethyl-7,8-dihydropterin diphosphate. ATP + 6-(Hydroxymethyl)-7,8-dihydropterin <=> AMP + 6-Hydroxymethyl-7,8-dihydropterin diphosphate (R03503, EC 2.7.6.3). Catalysed by 2-amino-4-hydroxy-6-hydroxymethyldihydropteridine diphosphokinase: folK (CSW64_10065).
Step 9: From the product of step 7: 6-(Hydroxymethyl)-7,8-dihydropterin <=> Dihydropteroate. 6-(Hydroxymethyl)-7,8-dihydropterin + 4-Aminobenzoate <=> Dihydropteroate + H2O (R03066, EC 2.5.1.15). Catalysed by dihydropteroate synthase: folP (CSW64_02720).
Step 10: From the product of step 8: 6-Hydroxymethyl-7,8-dihydropterin diphosphate <=> Dihydropteroate. 6-Hydroxymethyl-7,8-dihydropterin diphosphate + 4-Aminobenzoate <=> Diphosphate + Dihydropteroate (R03067, EC 2.5.1.15). Catalysed by dihydropteroate synthase: folP.
Step 11: Dihydropteroate <=> Dihydrofolate. Reaction R02237. No gene is listed for this step.
Step 12: Dihydrofolate <=> Tetrahydrofolate. Tetrahydrofolate + NAD+ <=> Dihydrofolate + NADH + H+ (R00936, EC 1.5.1.3). Catalysed by dihydrofolate reductase: CSW64_07640. Alternatively: Tetrahydrofolate + NADP+ <=> Dihydrofolate + NADPH + H+ (R00939, EC 1.5.1.3). Catalysed by dihydrofolate reductase: CSW64_07640.

[Pentose phosphate pathway (Pentose phosphate cycle) (module M00004, partly present)]
Step 1: beta-D-Glucose 6-phosphate <=> D-Glucono-1,5-lactone 6-phosphate. Reaction R02736 (zwf), as in step 1 of module M00008. Alternatively: beta-D-Glucose 6-phosphate + NAD+ <=> D-Glucono-1,5-lactone 6-phosphate + NADH + H+ (R10907, EC 1.1.1.363). Catalysed by glucose-6-phosphate 1-dehydrogenase: zwf.
Step 2: D-Glucono-1,5-lactone 6-phosphate <=> 6-Phospho-D-gluconate. Reaction R02035 (pgl), as in step 2 of module M00008.
Step 3: 6-Phospho-D-gluconate <=> D-Ribulose 5-phosphate. Reaction R01528 or R10221. No gene is listed for this step.
Step 4: D-Ribulose 5-phosphate <=> D-Xylulose 5-phosphate. Reaction R01529 (CSW64_20975), as in step 4 of module M00007.
Step 5: From the product of step 3: D-Ribulose 5-phosphate <=> D-Ribose 5-phosphate. Reaction R01056 (CSW64_08395, CSW64_18325), as in step 5 of module M00007.
Step 6: D-Ribose 5-phosphate + D-Xylulose 5-phosphate <=> Sedoheptulose 7-phosphate + D-Glyceraldehyde 3-phosphate. Reaction R01641 (CSW64_01290, CSW64_01295, tkt), as in step 3 of module M00007.
Step 7: Sedoheptulose 7-phosphate + D-Glyceraldehyde 3-phosphate <=> D-Erythrose 4-phosphate + D-Fructose 6-phosphate. Reaction R08575 (CSW64_13115, fsa), as in step 2 of module M00007.
Step 8: D-Erythrose 4-phosphate + D-Xylulose 5-phosphate <=> D-Fructose 6-phosphate + D-Glyceraldehyde 3-phosphate. Reaction R01067 (CSW64_01290, CSW64_01295, tkt), as in step 1 of module M00007.
Step 9: D-Fructose 6-phosphate <=> alpha-D-Glucose 6-phosphate. alpha-D-Glucose 6-phosphate <=> D-Fructose 6-phosphate (R13199, EC 5.3.1.9). Catalysed by glucose-6-phosphate isomerase: CSW64_01945.
Step 10: alpha-D-Glucose 6-phosphate <=> beta-D-Glucose 6-phosphate (R02739, EC 5.3.1.9). Catalysed by glucose-6-phosphate isomerase: CSW64_01945.

[Histidine biosynthesis, PRPP => histidine (module M00026, partly present)]
Step 1: 5-Phospho-alpha-D-ribose 1-diphosphate <=> 1-(5-Phospho-D-ribosyl)-ATP. 1-(5-Phospho-D-ribosyl)-ATP + Diphosphate <=> ATP + 5-Phospho-alpha-D-ribose 1-diphosphate (R01071, EC 2.4.2.17). Catalysed by ATP phosphoribosyltransferase: CSW64_01965; ATP phosphoribosyltransferase regulatory subunit: CSW64_01960.
